One subsystem of filtered-Reactions.tbl (DriesClose/Validation-PaRMMoSaHN), a genome-scale metabolic model of an organism or community that the file does not name: 6 reactions and 6 genes.

- Phosphoenolpyruvate + UDP-N-acetylglucosamine → Phosphate + UDP-N-acetylglucosamine enolpyruvate in the cytosol. Phosphoenolpyruvate:UDP-N-acetyl-D-glucosamine 1-carboxyvinyl-transferase (EC 2.5.1.7), encoded by OCPOBL_02185 or OCPOBL_18440. KEGG R00660; MetaNetX MNXR105032.
- H+ + NADH + UDP-N-acetylglucosamine enolpyruvate → NAD + UDP-MurNAc in the cytosol. UDP-N-acetylmuramate:NADP+ oxidoreductase (EC 1.3.1.98, 1.1.1.158), encoded by OCPOBL_24645. MetaNetX MNXR108012.
- ATP + L-Alanine + UDP-MurNAc → H+ + ADP + Phosphate + UDP-N-acetylmuramoyl-L-alanine in the cytosol. UDP-N-acetylmuramate:L-alanine ligase (ADP-forming) (EC 6.3.2.8), encoded by OCPOBL_22150. MetaNetX MNXR105039.
- H+ + NADPH + UDP-N-acetylglucosamine enolpyruvate → NADP + UDP-MurNAc in the cytosol. UDP-N-acetylmuramate:NADP+ oxidoreductase (EC 1.3.1.98, 1.1.1.158), encoded by OCPOBL_24645. MetaNetX MNXR105041.
- ATP + 2 D-Alanine → H+ + ADP + Phosphate + Ala-Ala in the cytosol. D-AlanineD-Alanine ligase (ADP-forming) (EC 6.3.2.4), encoded by OCPOBL_21795. KEGG R01150; MetaNetX MNXR95678.
- ATP + meso-2,6-Diaminopimelate + UDP-N-acetylmuramoyl-L-alanyl-D-glutamate → H+ + ADP + Phosphate + UDP-N-acetylmuramoyl-L-alanyl-D-gamma-glutamyl-meso-2-6-diaminopimelate in the cytosol. UDP-N-acetylmuramoyl-L-alanyl-D-glutamate:(L)-meso-2,6-diaminoheptanedioate gamma-ligase (ADP-forming) (EC 6.3.2.13), encoded by OCPOBL_02075. KEGG R02788; MetaNetX MNXR107722.

Genes: OCPOBL_02185, OCPOBL_18440, OCPOBL_21795, OCPOBL_02075, OCPOBL_24645, OCPOBL_22150

Subsystem: UDP-N-acetylmuramoyl-pentapeptide biosynthesis III (meso-diaminopimelate containing)